Beta oxidation of unsaturated fatty acids (n-9) (peroxisomal) in Homo sapiens
Subsystem of ecModel_batch (SysBioChalmers/EnzymeConstrained_humanModels), a genome-scale metabolic model of Homo sapiens. It holds 55 reactions and 9 genes.

- hexacosenoyl-CoA + O2 → pmet_HMR_3326 in the peroxisome. (arm), encoded by ACOX3 or ACOX1.
- 12.8601 prot_O15254 [extracellular] + pmet_HMR_3326 [peroxisome] → H2O2 [peroxisome] + trans,cis-2,17-hexacosadienoyl-CoA [peroxisome]. (No1), encoded by ACOX3.
- H2O [peroxisome] + trans,cis-2,17-hexacosadienoyl-CoA [peroxisome] + 1.5288e-07 prot_P40939 [extracellular] + 1.5288e-07 prot_Q08426 [extracellular] + 1.5288e-07 prot_O75521 [extracellular] + 1.5288e-07 prot_P42126 [extracellular] → 3(S)-hydroxy-hexacosenoyl-CoA [peroxisome]. (No1), encoded by HADHA and EHHADH and ECI1 and ECI2.
- 3(S)-hydroxy-hexacosenoyl-CoA [peroxisome] + NAD+ [peroxisome] + 1.5288e-07 prot_Q08426 [extracellular] + 1.5288e-07 prot_P09110 [extracellular] + 1.5288e-07 prot_P51659 [extracellular] → 3-oxo-hexacosenoyl-CoA [peroxisome] + H+ [peroxisome] + NADH [peroxisome]. (No1), encoded by ACAA1 and EHHADH and HSD17B4.
- 3-oxo-hexacosenoyl-CoA [peroxisome] + CoA [peroxisome] + 1.8769e-05 prot_P09110 [extracellular] + 1.8769e-05 prot_Q9ULV0 [extracellular] → (15Z)-tetracosenoyl-CoA [peroxisome] + acetyl-CoA [peroxisome]. (No1), encoded by ACAA1 and MYO5B.
- (15Z)-tetracosenoyl-CoA + O2 → pmet_HMR_3330 in the peroxisome. (arm), encoded by ACOX3 or ACOX1.
- 12.8601 prot_O15254 [extracellular] + pmet_HMR_3330 [peroxisome] → H2O2 [peroxisome] + trans,cis-2,15-tetracosadienoyl-CoA [peroxisome]. (No1), encoded by ACOX3.
- H2O [peroxisome] + trans,cis-2,15-tetracosadienoyl-CoA [peroxisome] + 1.5288e-07 prot_P40939 [extracellular] + 1.5288e-07 prot_Q08426 [extracellular] + 1.5288e-07 prot_O75521 [extracellular] + 1.5288e-07 prot_P42126 [extracellular] → 3(S)-hydroxy-cis-15-tetracosaenoyl-CoA [peroxisome]. (No1), encoded by HADHA and EHHADH and ECI1 and ECI2.
- 3(S)-hydroxy-cis-15-tetracosaenoyl-CoA [peroxisome] + NAD+ [peroxisome] + 1.5288e-07 prot_Q08426 [extracellular] + 1.5288e-07 prot_P09110 [extracellular] + 1.5288e-07 prot_P51659 [extracellular] → 3-oxo-cis-15-tetracosaenoyl-CoA [peroxisome] + H+ [peroxisome] + NADH [peroxisome]. (No1), encoded by ACAA1 and EHHADH and HSD17B4.
- 3-oxo-cis-15-tetracosaenoyl-CoA [peroxisome] + CoA [peroxisome] + 1.8769e-05 prot_P09110 [extracellular] + 1.8769e-05 prot_Q9ULV0 [extracellular] → (13Z)-docosenoyl-CoA [peroxisome] + acetyl-CoA [peroxisome]. (No1), encoded by ACAA1 and MYO5B.
- (13Z)-docosenoyl-CoA + O2 → pmet_HMR_3334 in the peroxisome. (arm), encoded by ACOX3 or ACOX1.
- 12.8601 prot_O15254 [extracellular] + pmet_HMR_3334 [peroxisome] → H2O2 [peroxisome] + trans,cis-2,13-docosadienoyl-CoA [peroxisome]. (No1), encoded by ACOX3.
- H2O [peroxisome] + trans,cis-2,13-docosadienoyl-CoA [peroxisome] + 1.5288e-07 prot_P40939 [extracellular] + 1.5288e-07 prot_Q08426 [extracellular] + 1.5288e-07 prot_O75521 [extracellular] + 1.5288e-07 prot_P42126 [extracellular] → 3(S)-hydroxy-13-cis-docosenoyl-CoA [peroxisome]. (No1), encoded by HADHA and EHHADH and ECI1 and ECI2.
- 3(S)-hydroxy-13-cis-docosenoyl-CoA [peroxisome] + NAD+ [peroxisome] + 1.5288e-07 prot_Q08426 [extracellular] + 1.5288e-07 prot_P09110 [extracellular] + 1.5288e-07 prot_P51659 [extracellular] → 3-oxo-13cis-docosenoyl-CoA [peroxisome] + H+ [peroxisome] + NADH [peroxisome]. (No1), encoded by ACAA1 and EHHADH and HSD17B4.
- 3-oxo-13cis-docosenoyl-CoA [peroxisome] + CoA [peroxisome] + 1.8769e-05 prot_P09110 [extracellular] + 1.8769e-05 prot_Q9ULV0 [extracellular] → (11Z)-eicosenoyl-CoA [peroxisome] + acetyl-CoA [peroxisome]. (No1), encoded by ACAA1 and MYO5B.
- (11Z)-eicosenoyl-CoA + O2 → pmet_HMR_3338 in the peroxisome. (arm), encoded by ACOX3 or ACOX1.
- 12.8601 prot_O15254 [extracellular] + pmet_HMR_3338 [peroxisome] → H2O2 [peroxisome] + trans,cis-2,11-eicosadienoyl-CoA [peroxisome]. (No1), encoded by ACOX3.
- H2O [peroxisome] + trans,cis-2,11-eicosadienoyl-CoA [peroxisome] + 1.5288e-07 prot_P40939 [extracellular] + 1.5288e-07 prot_Q08426 [extracellular] + 1.5288e-07 prot_O75521 [extracellular] + 1.5288e-07 prot_P42126 [extracellular] → 3(S)-hydroxy-11-cis-eicosenoyl-CoA [peroxisome]. (No1), encoded by HADHA and EHHADH and ECI1 and ECI2.
- 3(S)-hydroxy-11-cis-eicosenoyl-CoA [peroxisome] + NAD+ [peroxisome] + 1.5288e-07 prot_Q08426 [extracellular] + 1.5288e-07 prot_P09110 [extracellular] + 1.5288e-07 prot_P51659 [extracellular] → 3-oxo-11-cis-eicosenoyl-CoA [peroxisome] + H+ [peroxisome] + NADH [peroxisome]. (No1), encoded by ACAA1 and EHHADH and HSD17B4.
- 12.8601 prot_Q15067 [extracellular] + pmet_HMR_3338 [peroxisome] → H2O2 [peroxisome] + trans,cis-2,11-eicosadienoyl-CoA [peroxisome]. (No2), encoded by ACOX1.
- 12.8601 prot_Q15067 [extracellular] + pmet_HMR_3334 [peroxisome] → H2O2 [peroxisome] + trans,cis-2,13-docosadienoyl-CoA [peroxisome]. (No2), encoded by ACOX1.
- 12.8601 prot_Q15067 [extracellular] + pmet_HMR_3330 [peroxisome] → H2O2 [peroxisome] + trans,cis-2,15-tetracosadienoyl-CoA [peroxisome]. (No2), encoded by ACOX1.
- 12.8601 prot_Q15067 [extracellular] + pmet_HMR_3326 [peroxisome] → H2O2 [peroxisome] + trans,cis-2,17-hexacosadienoyl-CoA [peroxisome]. (No2), encoded by ACOX1.
- O2 + oleoyl-CoA → pmet_HMR_3342 in the peroxisome. (arm), encoded by ACOX3 or ACOX1.
- 12.8601 prot_O15254 [extracellular] + pmet_HMR_3342 [peroxisome] → H2O2 [peroxisome] + trans,cis-octadeca-2,9-dienoyl-CoA [peroxisome]. (No1), encoded by ACOX3.
- H2O [peroxisome] + trans,cis-octadeca-2,9-dienoyl-CoA [peroxisome] + 1.5288e-07 prot_P40939 [extracellular] + 1.5288e-07 prot_Q08426 [extracellular] + 1.5288e-07 prot_O75521 [extracellular] + 1.5288e-07 prot_P42126 [extracellular] → (S)-3-hydroxyoleyleoyl-CoA [peroxisome]. (No1), encoded by HADHA and EHHADH and ECI1 and ECI2.
- (S)-3-hydroxyoleyleoyl-CoA [peroxisome] + NAD+ [peroxisome] + 1.5288e-07 prot_Q08426 [extracellular] + 1.5288e-07 prot_P09110 [extracellular] + 1.5288e-07 prot_P51659 [extracellular] → 3-oxooleoyl-CoA [peroxisome] + H+ [peroxisome] + NADH [peroxisome]. (No1), encoded by ACAA1 and EHHADH and HSD17B4.
- 3-oxooleoyl-CoA [peroxisome] + CoA [peroxisome] + 1.8769e-05 prot_P09110 [extracellular] + 1.8769e-05 prot_Q9ULV0 [extracellular] → 7-hexadecenoyl-CoA [peroxisome] + acetyl-CoA [peroxisome]. (No1), encoded by ACAA1 and MYO5B.
- 7-hexadecenoyl-CoA + O2 → pmet_HMR_3346 in the peroxisome. (arm), encoded by ACOX3 or ACOX1.
- 12.8601 prot_O15254 [extracellular] + pmet_HMR_3346 [peroxisome] → H2O2 [peroxisome] + trans,cis-hexadeca-2,7-dienoyl-CoA [peroxisome]. (No1), encoded by ACOX3.
- H2O [peroxisome] + trans,cis-hexadeca-2,7-dienoyl-CoA [peroxisome] + 1.5288e-07 prot_P40939 [extracellular] + 1.5288e-07 prot_Q08426 [extracellular] + 1.5288e-07 prot_O75521 [extracellular] + 1.5288e-07 prot_P42126 [extracellular] → (S)-3-hydroxy-7-hexadecenoyl-CoA [peroxisome]. (No1), encoded by HADHA and EHHADH and ECI1 and ECI2.
- (S)-3-hydroxy-7-hexadecenoyl-CoA [peroxisome] + NAD+ [peroxisome] + 1.5288e-07 prot_Q08426 [extracellular] + 1.5288e-07 prot_P09110 [extracellular] + 1.5288e-07 prot_P51659 [extracellular] → 3-oxo-7-hexadecenoyl-CoA [peroxisome] + H+ [peroxisome] + NADH [peroxisome]. (No1), encoded by ACAA1 and EHHADH and HSD17B4.
- 3-oxo-7-hexadecenoyl-CoA [peroxisome] + CoA [peroxisome] + 1.8769e-05 prot_P09110 [extracellular] + 1.8769e-05 prot_Q9ULV0 [extracellular] → 5-tetradecenoyl-CoA [peroxisome] + acetyl-CoA [peroxisome]. (No1), encoded by ACAA1 and MYO5B.
- 5-tetradecenoyl-CoA + O2 → pmet_HMR_3350 in the peroxisome. (arm), encoded by ACOX3 or ACOX1.
- 12.8601 prot_O15254 [extracellular] + pmet_HMR_3350 [peroxisome] → H2O2 [peroxisome] + trans,cis-myristo-2,5-dienoyl-CoA [peroxisome]. (No1), encoded by ACOX3.
- H2O [peroxisome] + trans,cis-myristo-2,5-dienoyl-CoA [peroxisome] + 1.5288e-07 prot_P40939 [extracellular] + 1.5288e-07 prot_Q08426 [extracellular] + 1.5288e-07 prot_O75521 [extracellular] + 1.5288e-07 prot_P42126 [extracellular] → cis-(3S)-hydroxytetradec-5-enoyl-CoA [peroxisome]. (No1), encoded by HADHA and EHHADH and ECI1 and ECI2.
- cis-(3S)-hydroxytetradec-5-enoyl-CoA [peroxisome] + NAD+ [peroxisome] + 1.5288e-07 prot_Q08426 [extracellular] + 1.5288e-07 prot_P09110 [extracellular] + 1.5288e-07 prot_P51659 [extracellular] → 3-oxomyrist-5-enoyl-CoA [peroxisome] + H+ [peroxisome] + NADH [peroxisome]. (No1), encoded by ACAA1 and EHHADH and HSD17B4.
- 12.8601 prot_Q15067 [extracellular] + pmet_HMR_3350 [peroxisome] → H2O2 [peroxisome] + trans,cis-myristo-2,5-dienoyl-CoA [peroxisome]. (No2), encoded by ACOX1.
- 12.8601 prot_Q15067 [extracellular] + pmet_HMR_3346 [peroxisome] → H2O2 [peroxisome] + trans,cis-hexadeca-2,7-dienoyl-CoA [peroxisome]. (No2), encoded by ACOX1.
- 12.8601 prot_Q15067 [extracellular] + pmet_HMR_3342 [peroxisome] → H2O2 [peroxisome] + trans,cis-octadeca-2,9-dienoyl-CoA [peroxisome]. (No2), encoded by ACOX1.
- O2 + palmitoleoyl-CoA → pmet_HMR_3364 in the peroxisome. (arm), encoded by ACOX3 or ACOX1.
- 12.8601 prot_O15254 [extracellular] + pmet_HMR_3364 [peroxisome] → H2O2 [peroxisome] + trans,cis-hexadeca-2,9-dienoyl-CoA [peroxisome]. (No1), encoded by ACOX3.
- H2O [peroxisome] + trans,cis-hexadeca-2,9-dienoyl-CoA [peroxisome] + 1.5288e-07 prot_P40939 [extracellular] + 1.5288e-07 prot_Q08426 [extracellular] + 1.5288e-07 prot_O75521 [extracellular] + 1.5288e-07 prot_P42126 [extracellular] → (S)-3-hydroxypalmitoleoyl-CoA [peroxisome]. (No1), encoded by HADHA and EHHADH and ECI1 and ECI2.
- (S)-3-hydroxypalmitoleoyl-CoA [peroxisome] + NAD+ [peroxisome] + 1.5288e-07 prot_Q08426 [extracellular] + 1.5288e-07 prot_P09110 [extracellular] + 1.5288e-07 prot_P51659 [extracellular] → 3-oxopalmitoleoyl-CoA [peroxisome] + H+ [peroxisome] + NADH [peroxisome]. (No1), encoded by ACAA1 and EHHADH and HSD17B4.
- 3-oxopalmitoleoyl-CoA [peroxisome] + CoA [peroxisome] + 1.8769e-05 prot_P09110 [extracellular] + 1.8769e-05 prot_Q9ULV0 [extracellular] → (7Z)-tetradecenoyl-CoA [peroxisome] + acetyl-CoA [peroxisome]. (No1), encoded by ACAA1 and MYO5B.
- (7Z)-tetradecenoyl-CoA + O2 → pmet_HMR_3369 in the peroxisome. (arm), encoded by ACOX3 or ACOX1.
- 12.8601 prot_O15254 [extracellular] + pmet_HMR_3369 [peroxisome] → H2O2 [peroxisome] + trans,cis-myristo-2,7-dienoyl-CoA [peroxisome]. (No1), encoded by ACOX3.
- H2O [peroxisome] + trans,cis-myristo-2,7-dienoyl-CoA [peroxisome] + 1.5288e-07 prot_P40939 [extracellular] + 1.5288e-07 prot_Q08426 [extracellular] + 1.5288e-07 prot_O75521 [extracellular] + 1.5288e-07 prot_P42126 [extracellular] → cis-(3S)-hydroxytetradec-7-enoyl-CoA [peroxisome]. (No1), encoded by HADHA and EHHADH and ECI1 and ECI2.
- cis-(3S)-hydroxytetradec-7-enoyl-CoA [peroxisome] + NAD+ [peroxisome] + 1.5288e-07 prot_Q08426 [extracellular] + 1.5288e-07 prot_P09110 [extracellular] + 1.5288e-07 prot_P51659 [extracellular] → 3-oxomyrist-7-enoyl-CoA [peroxisome] + H+ [peroxisome] + NADH [peroxisome]. (No1), encoded by ACAA1 and EHHADH and HSD17B4.
- 12.8601 prot_Q15067 [extracellular] + pmet_HMR_3369 [peroxisome] → H2O2 [peroxisome] + trans,cis-myristo-2,7-dienoyl-CoA [peroxisome]. (No2), encoded by ACOX1.
- 12.8601 prot_Q15067 [extracellular] + pmet_HMR_3364 [peroxisome] → H2O2 [peroxisome] + trans,cis-hexadeca-2,9-dienoyl-CoA [peroxisome]. (No2), encoded by ACOX1.
- (2E)-dodecenoyl-CoA [peroxisome] + 1.5288e-07 prot_P40939 [extracellular] + 1.5288e-07 prot_Q08426 [extracellular] + 1.5288e-07 prot_O75521 [extracellular] + 1.5288e-07 prot_P42126 [extracellular] → (3Z)-dodecenoyl-CoA [peroxisome]. (No1), encoded by HADHA and EHHADH and ECI1 and ECI2.
- (3Z)-dodecenoyl-CoA [peroxisome] + 1.5288e-07 prot_P40939 [extracellular] + 1.5288e-07 prot_Q08426 [extracellular] + 1.5288e-07 prot_O75521 [extracellular] + 1.5288e-07 prot_P42126 [extracellular] → (2E)-dodecenoyl-CoA [peroxisome]. (reversible) (No1), encoded by HADHA and EHHADH and ECI1 and ECI2.
- (2E)-dodecenoyl-CoA [peroxisome] + 1.5288e-07 prot_P40939 [extracellular] + 1.5288e-07 prot_Q08426 [extracellular] + 1.5288e-07 prot_O75521 [extracellular] + 1.5288e-07 prot_P42126 [extracellular] → (5Z)-dodecenoyl-CoA [peroxisome]. (No1), encoded by HADHA and EHHADH and ECI1 and ECI2.
- (5Z)-dodecenoyl-CoA [peroxisome] + 1.5288e-07 prot_P40939 [extracellular] + 1.5288e-07 prot_Q08426 [extracellular] + 1.5288e-07 prot_O75521 [extracellular] + 1.5288e-07 prot_P42126 [extracellular] → (2E)-dodecenoyl-CoA [peroxisome]. (reversible) (No1), encoded by HADHA and EHHADH and ECI1 and ECI2.

Genes: ACOX3, ACOX1, HADHA, EHHADH, ECI1, ECI2, ACAA1, HSD17B4, MYO5B